One subsystem of AGORA2 Staphylococcus aureus M1277, a genome-scale metabolic model of Staphylococcus aureus M1277, version 2.01: 21 reactions and 21 genes.

1. aconitase (half-reaction A, Citrate hydro-lyase), EC 4.2.1.3
   Citrate <-> cis-Aconitate + Water  (cytosol)
   Genes: U7K_RS08075 and unknown gene

2. aconitase (half-reaction B, Isocitrate hydro-lyase), EC 4.2.1.3
   cis-Aconitate + Water <-> Isocitrate  (cytosol)
   Genes: U7K_RS08075 and unknown gene

3. isocitrate dehydrogenase NAD irreversible
   Isocitrate + Nicotinamide adenine dinucleotide -> 2-Oxoglutarate + Carbon dioxide + Nicotinamide adenine dinucleotide - reduced  (cytosol)

4. 2-oxoglutarate synthase (rev), EC 1.2.7.3
   Carbon dioxide + Reduced ferredoxin + Succinyl-CoA <-> 2-Oxoglutarate + Coenzyme A + Oxidized ferredoxin + proton  (cytosol)
   Genes: U7K_RS07770 or U7K_RS07775

5. 2-oxoglutarate dehydrogenase, EC 1.2.4.2
   2-Oxoglutarate + proton + Thiamine diphosphate -> 3-Carboxy-1-hydroxypropyl-ThPP + Carbon dioxide  (cytosol)
   Genes: 1158483.3.867_12.peg or 1158483.3.868_11.peg

6. 3-Carboxy-1-hydroxypropyl-ThPP:lipoamide, EC 1.2.4.2
   3-Carboxy-1-hydroxypropyl-ThPP + lipoamide <-> S-Succinyldihydrolipoamide + Thiamine diphosphate  (cytosol)
   Genes: 1158483.3.867_12.peg or 1158483.3.868_11.peg

7. Isocitrate Dehydrogenase (NADP), EC 1.1.1.42
   Isocitrate + Nicotinamide adenine dinucleotide phosphate -> 2-Oxoglutarate + Carbon dioxide + Nicotinamide adenine dinucleotide phosphate - reduced  (cytosol)
   Genes: 1158483.3.1148_7.peg

8. Oxaloacetate synthase, reversible, EC 2.3.3.1, 2.3.3.3, 4.1.3.7
   Citrate + Coenzyme A + proton <-> Acetyl-CoA + Water + Oxaloacetate  (cytosol)
   Genes: 1158483.3.1149.peg

9. Malate Dehydrogenase, EC 1.1.1.299, 1.1.1.37
   L-malate + Nicotinamide adenine dinucleotide <-> proton + Nicotinamide adenine dinucleotide - reduced + Oxaloacetate  (cytosol)
   Genes: 1158483.3.2403_38.peg

10. phosphoenolpyruvate carboxykinase, EC 4.1.1.49
   ATP + Oxaloacetate -> ADP + Carbon dioxide + Phosphoenolpyruvate  (cytosol)
   Genes: 1158483.3.1239_20.peg

11. succinate dehyrdogenase, EC 1.3.99.1
   Flavin adenine dinucleotide reduced + Ubiquinone-8 <-> Flavin adenine dinucleotide oxidized + Ubiquinol-8  (cytosol)
   Genes: (U7K_RS07060 and U7K_RS07055) or U7K_RS07050

12. fumarate reductase, EC 1.3.99.1
   Fumarate + Ubiquinol-8 -> Ubiquinone-8 + Succinate  (cytosol)

13. succinate dehydrogenase, EC 1.3.5.2
   Flavin adenine dinucleotide oxidized + Succinate <-> Flavin adenine dinucleotide reduced + Fumarate  (cytosol)
   Genes: U7K_RS07050 and U7K_RS07055 and U7K_RS07060

14. Fumarase, EC 4.2.1.2
   Fumarate + Water <-> L-malate  (cytosol)
   Genes: 1158483.3.1300_36.peg

15. (S)-Malate:FAD oxidoreductase, irreversible
   Flavin adenine dinucleotide oxidized + L-malate -> Flavin adenine dinucleotide reduced + Oxaloacetate  (cytosol)
   Genes: U7K_RS14480 or U7K_RS13300

16. Malate dehydrogenase (ubiquinone 8 as acceptor), EC 1.1.5.4
   L-malate + Ubiquinone-8 -> Oxaloacetate + Ubiquinol-8  (cytosol)
   Genes: 1158483.3.1830_40.peg

17. Malate dehydrogenase (menaquinone 8 as acceptor), EC 1.1.5.4
   L-malate + Menaquinone 8 -> Menaquinol 8 + Oxaloacetate  (cytosol)
   Genes: 1158483.3.1830_40.peg

18. succinate dehydrogenase (irreversible), EC 1.3.5.2
   Ubiquinone-8 + Succinate -> Fumarate + Ubiquinol-8  (cytosol)
   Genes: 1158483.3.597_32.peg or 1158483.3.598_27.peg or 1158483.3.599_28.peg

19. succinate dehydrogenase (irreversible) (menaquinone8)
   Menaquinone 8 + Succinate -> Fumarate + Menaquinol 8  (cytosol)
   Genes: 1158483.3.597_32.peg or 1158483.3.598_27.peg or 1158483.3.599_28.peg

20. succinyl-CoA synthetase (ADP-forming), EC 6.2.1.5
   ATP + Coenzyme A + Succinate <-> ADP + hydrogenphosphate + Succinyl-CoA  (cytosol)
   Genes: 1158483.3.700_21.peg or 1158483.3.701_20.peg

21. succinyl-CoA:enzyme N6-(dihydrolipoyl)lysine S-succinyltransferase, irreversible
   dihydrolipoamide + Succinyl-CoA -> S-Succinyldihydrolipoamide + Coenzyme A  (cytosol)
   Genes: 1158483.3.867_12.peg or 1158483.3.868_11.peg

Genes: 1158483.3.867_12.peg, 1158483.3.868_11.peg, U7K_RS08075, 1158483.3.1300_36.peg, 1158483.3.1148_7.peg, U7K_RS14480, U7K_RS13300, 1158483.3.2403_38.peg, 1158483.3.1830_40.peg, 1158483.3.1149.peg, U7K_RS07770, U7K_RS07775, 1158483.3.1239_20.peg, U7K_RS07050, U7K_RS07055, U7K_RS07060, 1158483.3.597_32.peg, 1158483.3.598_27.peg, 1158483.3.599_28.peg, 1158483.3.700_21.peg, 1158483.3.701_20.peg

Subsystem: Citric acid cycle